reductive monocarboxylic acid cycle in an organism or community that the file does not name
Subsystem of Coproplasma_stercorigallinarum_corn_gapFilled_adapted (ParkinsonLab/Chicken_microbiome), a genome-scale metabolic model of an organism or community that the file does not name. It holds 3 reactions and 2 genes.

1. propanoyl-CoA:formate C-propanoyltransferase, EC 2.3.1.54
   CoA + 2-Oxobutyrate -> Formate + Propionyl-CoA  (cytosol)
   Genes: k141_1320_575_2581

2. Acetyl-CoA:formate C-acetyltransferase, EC 2.3.1.54
   Pyruvate + CoA -> Acetyl-CoA + Formate  (cytosol)
   Genes: k141_1320_575_2581

3. pyruvate ferredoxin oxidoreductase, EC 1.2.7.1
   CO2 + H+ + Acetyl-CoA + 2 Reducedferredoxin <-> Pyruvate + CoA + 2 Oxidizedferredoxin  (cytosol)
   Genes: k141_852_3830_294

Genes: k141_1320_575_2581, k141_852_3830_294